Pathway: Glyoxylate and dicarboxylate metabolism - Streptococcus pneumoniae 670-6B (serotype 6B)
KEGG pathway snb00630
Organism: Streptococcus pneumoniae 670-6B (serotype 6B) (Prokaryotes > Bacteria > Bacilli > Streptococcus)
Genes are placed on KEGG's reference pathway by orthology. The organism may not use every step.
Class: Metabolism > Carbohydrate metabolism

Reactions
2-Phosphoglycolate => Glycolate. 2-Phosphoglycolate + H2O <=> Glycolate + Orthophosphate (R01334, EC 3.1.3.18). Catalysed by phosphoglycolate phosphatase: SP670_0175.
Glycine => L-Serine. 5,10-Methylenetetrahydrofolate + Glycine + H2O <=> Tetrahydrofolate + L-Serine (R00945, EC 2.1.2.1). Catalysed by glycine hydroxymethyltransferase: glyA (SP670_1297).
Glycine => Ammonia. Glycine + Tetrahydrofolate + NAD+ <=> 5,10-Methylenetetrahydrofolate + Ammonia + CO2 + NADH + H+ (R01221, EC 1.4.1.27). Catalysed by dihydrolipoyl dehydrogenase: lpdA (SP670_1111).
L-Glutamate => L-Glutamine. ATP + L-Glutamate + Ammonia <=> ADP + Orthophosphate + L-Glutamine (R00253, EC 6.3.1.2). Catalysed by glutamine synthetase: glnA (SP670_0577).
4-Hydroxy-2-oxoglutarate <=> Pyruvate + Glyoxylate (R00470, EC 4.1.3.42). Catalysed by 2-dehydro-3-deoxyphosphogluconate aldolase / (4S)-4-hydroxy-2-oxoglutarate aldolase: SP670_0386.

Compounds on the reference map, across all species
Oxygen; CO2; Ammonia; Pyruvate; Acetyl-CoA; L-Glutamate; 2-Oxoglutarate; Hydrogen peroxide; Acetate; Oxaloacetate; Glycine; Succinate; Glyoxylate; L-Aspartate; Formate; L-Glutamine; L-Serine; Succinyl-CoA; Propanoyl-CoA; Glycerone phosphate; Butanoyl-CoA; (S)-Malate; Citrate; Glycolate; Hydroxypyruvate; 3-Phospho-D-glycerate; Oxalate; D-Glycerate; Glycolaldehyde; Isocitrate; Oxalyl-CoA; Acetoacetyl-CoA; cis-Aconitate; meso-Tartaric acid; 2-Phospho-D-glycerate; (S)-Methylmalonyl-CoA; Formyl-CoA; Crotonoyl-CoA; Pentanoyl-CoA; (R,R)-Tartaric acid; Dihydroxyfumarate; 2-Phosphoglycolate; 4-Hydroxy-2-oxoglutarate; 2-Hydroxy-3-oxopropanoate; D-Ribulose 1,5-bisphosphate; (R)-Methylmalonyl-CoA; Ethylene glycol; Mesaconate; 3-Ethylmalate; 3-Oxalomalate; 3-Propylmalate; Formyl phosphate; 2-Hydroxy-3-oxoadipate; 2-Hydroxy-3-oxosuccinate; trans-2,3-Epoxysuccinate; (R)-3-Hydroxybutanoyl-CoA; L-threo-3-Methylaspartate; L-Malyl-CoA; Iminoaspartate; L-erythro-3-Methylmalyl-CoA; 2-Methylfumaryl-CoA; N-Formylderivatives; (2S)-Ethylmalonyl-CoA; (2S)-Methylsuccinyl-CoA; D-erythro-3-Hydroxyaspartate; (2R)-Ethylmalonyl-CoA; D-Ribulose 1-phosphate

Related pathways
Glycolysis / Gluconeogenesis; Citrate cycle (TCA cycle); Pentose phosphate pathway; Ascorbate and aldarate metabolism; Purine metabolism; Alanine, aspartate and glutamate metabolism; Glycine, serine and threonine metabolism; Cysteine and methionine metabolism; Pyruvate metabolism; Carbon fixation by Calvin cycle; Vitamin B6 metabolism; Nitrogen metabolism
